SRR9220014.asm1 (Gibbons-Lab/2021_microbiome_course_data): Carbohydrate Metabolism
Organism: an organism or community that the file does not name
11 reactions and 9 genes.
The model file names no subsystems; reactions are grouped by the subsystem or pathway that their identifiers have in BiGG, VMH, KEGG or MetaCyc, so a group may be only a fragment of its pathway.

1. 6-phospho-beta-galactosidase (6PGALSZ_1)
   H2O + Lactose-6-phosphate ⇌ D-Galactose 6-phosphate + Beta-D-Glucose  (cytosol)
   Genes: k141_1971_59

2. ATP D-glucose 6-phosphotransferase (GLCBPP)
   ATP + Beta-D-Glucose → ADP + Beta D glucose 6 phosphate + H+  (cytosol)
   Genes: k141_1188_289

3. Arbutin 6-phosphate glucohydrolase (AB6PGH_1)
   Arbutin 6-phosphate + H2O → Beta D glucose 6 phosphate + Hydroquinone  (cytosol)
   Genes: k141_1971_260

4. Acetate CoA ligase AMP-forming (ACOAM)
   Acetate + ATP → Acetyl adenylate + Diphosphate  (cytosol)
   Genes: k141_629_167

5. Acetyl adenylate CoA ligase AMP-forming (AACLAM)
   Acetyl adenylate + CoA ⇌ Acetyl-CoA + AMP  (cytosol)
   Genes: k141_629_167

6. Aldose 1-epimerase (GalMr), EC 5.1.3.3
   Alpha D-glucose ⇌ D-Glucose  (cytosol)
   Genes: k141_469_1

7. Hexokinase (D-glucose:ATP) (HEX1_1)
   ATP + D-Glucose → ADP + D-Glucose 6-phosphate + H+  (cytosol)
   Genes: k141_1188_289

8. Hexokinase (D-fructose:ATP) (HEX7_1)
   ATP + D-Fructose → ADP + D-Fructose 6-phosphate + H+  (cytosol)
   Genes: k141_706_6

9. NAD synthase (nh3) (NADS1_1)
   ATP + Deamino-NAD+ + Ammonium → AMP + NAD+ + Diphosphate + H+  (cytosol)
   Genes: k141_629_230

10. Ribokinase reversible (RBK2)
   ATP + D-Ribose → ADP + Alpha-D-Ribose 5-phosphate + H+  (cytosol)
   Genes: k141_2036_5

11. Tagatose-6-phosphate kinase (T6PK)
   ATP + D-Tagatose 6-phosphate → ADP + D-Tagatose 1,6-biphosphate + H+  (cytosol)
   Genes: k141_1622_82